Vitamin B6 metabolism in Cutibacterium acnes HL053PA2
Subsystem of AGORA2 Cutibacterium acnes HL053PA2, a genome-scale metabolic model of Cutibacterium acnes HL053PA2, version 2.01. It holds 10 reactions and 13 genes.

1. Erythrose 4-phosphate dehydrogenase (E4PD), EC 1.2.1.72
   D-Erythrose 4-phosphate + H2O + NAD+ ⇌ 4-Phospho-D-erythronate + 2 H+ + NADH  (cytosol)
   Genes: 765067.3.1970.peg

2. Erythronate 4-phosphate (4per) dehydrogenase (PERD), EC 1.1.1.290
   4-Phospho-D-erythronate + NAD+ ⇌ H+ + NADH + 2-Oxo-3-hydroxy-4-phosphobutanoate  (cytosol)
   Genes: 765067.3.1506_4.peg

3. O-Phospho-4-hydroxy-L-threonine:2-oxoglutarate aminotransferase (OHPBAT), EC 2.6.1.52
   L-glutamate + 2-Oxo-3-hydroxy-4-phosphobutanoate ⇌ 2-Oxoglutarate + O-Phospho-4-hydroxy-L-threonine  (cytosol)
   Genes: 765067.3.1189.peg

4. 4-Hydroxy-L-threonine synthase (4HTHRS), EC 4.2.3.1
   H2O + O-Phospho-4-hydroxy-L-threonine → 4-Hydroxy-L-threonine + phosphate  (cytosol)
   Genes: HMPREF9565_RS04225 or WP_002517967.1

5. Pyridoxine biosynthesis glutamine amidotransferase (PLPS), EC 2.4.2.-
   Glyceraldehyde 3-phosphate + L-glutamine + D-ribulose 5-phosphate(2-) → L-glutamate + 3 H2O + H+ + phosphate + Pyridoxal 5-phosphate  (cytosol)
   Genes: HMPREF9565_RS02825 or HMPREF9565_RS02820

6. Pyridoxamine Kinase (PYDAMK), EC 2.7.1.35
   ATP + Pyridoxamine → ADP + H+ + Pyridoxamine 5-phosphate  (cytosol)
   Genes: (WP_002524933.1 or HMPREF9565_RS04095) or (HMPREF9565_RS04220 or WP_002526332.1)

7. Pyridoxamine 5-Phosphate Oxidase (PYAM5POr), EC 1.4.3.5
   H2O + O2 + Pyridoxamine 5-phosphate → Hydrogen peroxide + Ammonium + Pyridoxal 5-phosphate  (cytosol)
   Genes: WP_002514275.1

8. Pyridoxal Kinase (PYDXK), EC 2.7.1.35
   ATP + Pyridoxal → ADP + H+ + Pyridoxal 5-phosphate  (cytosol)
   Genes: 765067.3.364_12.peg

9. Pyridoxine Kinase (PYDXNK), EC 2.7.1.35
   ATP + Pyridoxine → ADP + H+ + Pyridoxine 5-phosphate  (cytosol)
   Genes: (WP_002524933.1 or HMPREF9565_RS04095) or (HMPREF9565_RS04220 or WP_002526332.1)

10. pyridoxine 5-phosphate oxidase (anaerboic (PDX5PO2), EC 1.4.3.5
   NAD+ + Pyridoxine 5-phosphate → H+ + NADH + Pyridoxal 5-phosphate  (cytosol)